SRR9275266.asm1 (Gibbons-Lab/2021_microbiome_course_data): Cysteine Metabolism
Organism: an organism or community that the file does not name
16 reactions and 24 genes.
The model file names no subsystems; reactions are grouped by the subsystem or pathway that their identifiers have in BiGG, VMH, KEGG or MetaCyc, so a group may be only a fragment of its pathway.

1. 3-sulfino-alanine transaminase (irreversible), EC 2.6.1.1
   3-Sulfino-L-alanine + 2-Oxoglutarate + H+ <-> 3-Sulfinopyruvate + L-Glutamate  (cytosol)
   Genes: k79_238_12 or k79_43_94
   MetaNetX MNXR94980

2. Alanyl aminopeptidase (cys-gly), EC 3.4.11.1, 3.4.11.2, 3.4.11.23, 3.4.13.-, 3.4.13.18
   Cys Gly + H2O -> L-Cysteine + Glycine  (cytosol)
   Genes: k79_194_93 or k79_218_16 or k79_309_116 or (k79_242_35 and k79_282_44)
   Rhea 28783, 28784; KEGG R00899; MetaNetX MNXR95828

3. Cysteine Desulfhydrase, EC 4.4.1.1, 4.4.1.28, 4.4.1.8
   L-Cysteine + H2O -> Hydrogen sulfide + Ammonium + Pyruvate  (cytosol)
   Genes: k79_108_16 or k79_194_73 or k79_267_35 or k79_287_10 or k79_309_207
   Rhea 24931, 24932; KEGG R00782; MetaNetX MNXR96994

4. Cysteine synthase, EC 2.5.1.47, 2.5.1.65
   O-Acetyl-L-serine + Hydrogen sulfide -> Acetate + L-Cysteine + H+  (cytosol)
   Genes: k79_184_9 or k79_287_10 or k79_49_44
   Rhea 14829, 14830; KEGG R00897; MetaNetX MNXR97007

5. Cysteine transaminase, EC 2.6.1.1, 2.6.1.3
   2-Oxoglutarate + L-Cysteine -> L-Glutamate + Mercaptopyruvate  (cytosol)
   Genes: k79_238_12 or k79_43_94
   Rhea 17441, 17442; KEGG R00895, R00896; MetaNetX MNXR96990

6. Cysteine synthase, EC 2.5.1.47, 2.5.1.65
   O-Acetyl-L-serine + Hydrogen sulfide -> Acetate + L-Cysteine + H+  (cytosol)
   Genes: k79_49_44
   Rhea 14829, 14830; KEGG R00897; MetaNetX MNXR97007

7. ASPA2
   3-Sulfino-L-alanine + 2-Oxoglutarate + H+ -> 3-Sulfinopyruvate + L-Glutamate  (cytosol)
   Genes: k79_238_12

8. Sulfate adenyltransferase, EC 2.7.7.4
   ATP + GTP + H2O + Sulfate -> Adenosine 5'-phosphosulfate + GDP + Phosphate + Diphosphate  (cytosol)
   Genes: k79_210_4 and k79_210_5
   MetaNetX MNXR104241

9. Adenylyl-sulfate kinase, EC 2.7.1.25
   Adenosine 5'-phosphosulfate + ATP -> ADP + H+ + 3'-Phosphoadenylyl sulfate  (cytosol)
   Genes: k79_210_4 or k79_210_6 or (k79_210_4 and k79_210_5)
   Rhea 24152, 24153; KEGG R00509; MetaNetX MNXR95159

10. Phosphoadenylyl-sulfate reductase (thioredoxin), EC 1.8.4.8
   3'-Phosphoadenylyl sulfate + Reduced thioredoxin -> 2 H+ + Adenosine 3',5'-bisphosphate + Sulfite + Oxidized thioredoxin  (cytosol)
   Genes: k79_267_25 or k79_309_49
   KEGG R02021; MetaNetX MNXR102376

11. 3',5'-bisphosphate nucleotidase, EC 3.1.3.7, 3.1.3.97
   H2O + Adenosine 3',5'-bisphosphate -> AMP + Phosphate  (cytosol)
   Genes: k79_210_8
   Rhea 10040, 10041; KEGG R00188; MetaNetX MNXR96321

12. Sulfite reductase (NADPH2), EC 1.8.1.2
   5 H+ + 3 Nicotinamide adenine dinucleotide phosphate - reduced + Sulfite -> 3 H2O + Hydrogen sulfide + 3 Nicotinamide adenine dinucleotide phosphate  (cytosol)
   Genes: k79_114_36 or k79_27_11
   Rhea 13801, 13802; KEGG R00858; MetaNetX MNXR104650

13. Serine O-acetyltransferase, EC 2.3.1.30
   Acetyl-CoA + L-Serine <-> O-Acetyl-L-serine + Coenzyme A  (cytosol)
   Genes: k79_108_13 or k79_49_43
   Rhea 24560, 24561; KEGG R00586; MetaNetX MNXR104275

14. Cysteine synthase  Thiosulfate, EC 2.5.1.47, 2.5.1.49, 4.2.99.8
   O-Acetyl-L-serine + Reduced thioredoxin + Thiosulfate -> Acetate + L-Cysteine + H+ + Sulfite + Oxidized thioredoxin  (cytosol)
   Genes: k79_287_10 or k79_49_44
   KEGG R04859; MetaNetX MNXR95636

15. O-acetyl-L-serine sulfhydrylase, EC 2.5.1.47
   O-Acetyl-L-serine + Thiosulfate -> Acetate + S-Sulfo-L-cysteine  (cytosol)
   Genes: k79_194_73 or k79_49_44
   Rhea 30891, 30892; KEGG R03132; MetaNetX MNXR95415

16. S-sulfo-L-cysteine sulfite lyase
   2 Reduced glutathione + S-Sulfo-L-cysteine -> L-Cysteine + Oxidized glutathione + H+ + Sulfite  (cytosol)
   MetaNetX MNXR104299

Genes: k79_238_12, k79_43_94, k79_210_4, k79_210_6, k79_210_5, k79_287_10, k79_49_44, k79_194_93, k79_218_16, k79_309_116, k79_242_35, k79_282_44, k79_210_8, k79_108_16, k79_194_73, k79_267_35, k79_309_207, k79_184_9, k79_267_25, k79_309_49, k79_108_13, k79_49_43, k79_114_36, k79_27_11